KBase model GCF_000017685.1: Transport, Inner Membrane
Organism: Leptospira biflexa serovar Patoc strain 'Patoc 1 (Paris)'
15 reactions and 6 genes.
The model file names no subsystems; reactions are grouped by the subsystem or pathway that their identifiers have in BiGG, VMH, KEGG or MetaCyc, so a group may be only a fragment of its pathway.

1. D-glucosamine transport via PEP:Pyr PTS
   Phosphoenolpyruvate [cytosol] + GLUM [extracellular space] <=> Pyruvate [cytosol] + D-Glucosamine phosphate [cytosol]
   Genes: LEPBI_RS09230

2. D-fructose transport via PEP:Pyr PTS
   Phosphoenolpyruvate [cytosol] + D-Fructose [extracellular space] <=> Pyruvate [cytosol] + D-fructose-1-phosphate [cytosol]
   Genes: LEPBI_RS09230

3. mannitol transport via PEP:Pyr PTS
   Phosphoenolpyruvate [cytosol] + D-Mannitol [extracellular space] <=> Pyruvate [cytosol] + D-mannitol-1-phosphate [cytosol]
   Genes: LEPBI_RS09230

4. maltose transport via PEP:Pyr PTS
   Phosphoenolpyruvate [cytosol] + Maltose [extracellular space] <=> Pyruvate [cytosol] + maltose-6-phosphate [cytosol]
   Genes: LEPBI_RS09230

5. sucrose transport via PEP:Pyr PTS
   Phosphoenolpyruvate [cytosol] + Sucrose [extracellular space] <=> Pyruvate [cytosol] + 6-Phosphosucrose [cytosol]
   Genes: LEPBI_RS09230

6. Galactitol transport via PEP:Pyr PTS
   Phosphoenolpyruvate [cytosol] + Dulcose [extracellular space] <=> Pyruvate [cytosol] + Galactitol 1-phosphate [cytosol]
   Genes: LEPBI_RS09230

7. N-Acetyl-D-glucosamine transport via PEP:Pyr PTS
   Phosphoenolpyruvate [cytosol] + N-Acetyl-D-glucosamine [extracellular space] <=> Pyruvate [cytosol] + N-Acetyl-D-glucosamine 6-phosphate [cytosol]
   Genes: LEPBI_RS09230

8. arbutin transport via PEP:Pyr PTS
   Phosphoenolpyruvate [cytosol] + Ursin [extracellular space] <=> Pyruvate [cytosol] + Arbutin-6P [cytosol]
   Genes: LEPBI_RS09230

9. D-sorbitol transport via PEP:Pyr PTS
   Phosphoenolpyruvate [cytosol] + Sorbitol [extracellular space] <=> Pyruvate [cytosol] + Sorbitol 6-phosphate [cytosol]
   Genes: LEPBI_RS09230

10. D-mannose transport via PEP:Pyr PTS
   Phosphoenolpyruvate [cytosol] + D-Mannose [extracellular space] <=> Pyruvate [cytosol] + D-mannose-6-phosphate [cytosol]
   Genes: LEPBI_RS09230

11. D-glucose transport via PEP:Pyr PTS
   D-Glucose [extracellular space] + Phosphoenolpyruvate [cytosol] <=> Pyruvate [cytosol] + D-glucose-6-phosphate [cytosol]
   Genes: LEPBI_RS09230

12. trehalose transport via PEP:Pyr PTS
   Phosphoenolpyruvate [cytosol] + TRHL [extracellular space] <=> Pyruvate [cytosol] + Trehalose 6-phosphate [cytosol]
   Genes: LEPBI_RS09230

13. Na+/glutamate symport
   L-Glutamate [extracellular space] + Na+ [extracellular space] <=> L-Glutamate [cytosol] + Na+ [cytosol]
   Genes: LEPBI_RS16860

14. spermidine transport via ABC system, EC 3.6.3.31
   H2O [cytosol] + ATP [cytosol] + Spermidine [extracellular space] => ADP [cytosol] + Phosphate [cytosol] + H+ [cytosol] + Spermidine [cytosol]
   Genes: LEPBI_RS13040 and LEPBI_RS13045 and LEPBI_RS13035 and LEPBI_RS13050

15. putrescine transport via ABC system, EC 3.6.3.31
   H2O [cytosol] + ATP [cytosol] + Putrescine [extracellular space] => ADP [cytosol] + Phosphate [cytosol] + H+ [cytosol] + Putrescine [cytosol]
   Genes: LEPBI_RS13040 and LEPBI_RS13045 and LEPBI_RS13035 and LEPBI_RS13050